Aminoacyl-tRNA biosynthesis in Streptococcus mutans serotype c (strain NN2025)
Subsystem of Path2Models BMID000000141910, a genome-scale metabolic model of Streptococcus mutans serotype c (strain NN2025). It holds 26 reactions and 55 genes.
The model assigns no subsystems; reactions are grouped by the KEGG pathway of their KEGG reaction, so a group may be only a fragment of its pathway. Arrows are two-way because the pipeline did not curate directions.

1. 10-Formyltetrahydrofolate:L-methionyl-tRNA N-formyltransferase (MNXR55425_i), EC 2.1.2.9
   (6S)-5,6,7,8-tetrahydrofolate + N-formylmethionyl-tRNA(fMet) <-> 10-formyltetrahydrofolate(2-) + Met-tRNA(Met)  (intracellular)
   Genes: SmuNN2025_1490

2. L-Methionine:tRNAMet ligase (AMP-forming) (MNXR48613_i), EC 6.1.1.10
   H(+) + diphosphate(3-) + AMP + Met-tRNA(Met) <-> ATP + L-methionine zwitterion + tRNA(Met)  (intracellular)
   Genes: SmuNN2025_0477 or MetaCyc_GH9C_530_MONOMER

3. L-Cysteine:tRNA(Cys) ligase (AMP-forming) (MNXR55176_i), EC 6.1.1.16
   H(+) + ATP + L-cysteine zwitterion + tRNA(Cys) <-> diphosphate(3-) + AMP + L-cysteinyl-tRNA(Cys)  (intracellular)
   Genes: SmuNN2025_0131 or MetaCyc_GH9C_154_MONOMER

4. L-Isoleucine:tRNA(Ile) ligase (AMP-forming) (MNXR48610_i), EC 6.1.1.5
   H(+) + diphosphate(3-) + AMP + L-isoleucyl-tRNA(Ile) <-> L-isoleucine zwitterion + ATP + tRNA(Ile)  (intracellular)
   Genes: SmuNN2025_1414 or MetaCyc_GH9C_1471_MONOMER

5. L-Asparagine:tRNA(Asn) ligase (AMP-forming) (MNXR48605_i), EC 6.1.1.22
   H(+) + diphosphate(3-) + AMP + Asn-tRNA(Asn) <-> L-asparagine zwitterion + ATP + tRNA(Asn)  (intracellular)
   Genes: SmuNN2025_0749 or MetaCyc_GH9C_802_MONOMER

6. L-Aspartate:tRNAAsp ligase (AMP-forming) (MNXR48604_i), EC 6.1.1.-, 6.1.1.23
   ATP + L-aspartate(1-) + tRNA(Asn) <-> diphosphate(3-) + AMP + L-aspartyl-tRNA(Asn)  (intracellular)
   Genes: MetaCyc_GH9C_802_MONOMER

7. L-Aspartate:tRNA(Asp) ligase (AMP-forming) (MNXR55086_i), EC 6.1.1.12, 6.1.1.23
   ATP + L-aspartate(1-) + tRNA(Asp) <-> diphosphate(3-) + AMP + L-aspartyl-tRNA(Asn)  (intracellular)
   Genes: SmuNN2025_0312 or SmuNN2025_1839 or MetaCyc_GH9C_340_MONOMER or MetaCyc_GH9C_1917_MONOMER

8. Asp-tRNA(Asn):L-glutamine amido-ligase (ADP-forming) (MNXR36000_i), EC 6.3.5.6
   H2O + ATP + L-glutamine zwitterion + L-aspartyl-tRNA(Asn) <-> 2 H(+) + ADP + L-glutamate + Asn-tRNA(Asn) + phosphate  (intracellular)
   Genes: SmuNN2025_0313 or SmuNN2025_0314 or SmuNN2025_0315 or MetaCyc_GH9C_341_MONOMER or MetaCyc_GH9C_342_MONOMER or MetaCyc_GH9C_343_MONOMER

9. Glu-tRNA(Gln):L-glutamine amido-ligase(ADP-forming) (MNXR59559_i), EC 6.3.5.7
   H2O + ATP + L-glutamine zwitterion + L-glutamyl-tRNA(Glu) <-> 2 H(+) + ADP + L-glutamate + Gln-tRNA(Gln) + phosphate  (intracellular)
   Genes: SmuNN2025_0313 or SmuNN2025_0314 or SmuNN2025_0315 or MetaCyc_GH9C_341_MONOMER or MetaCyc_GH9C_342_MONOMER or MetaCyc_GH9C_343_MONOMER

10. L-Glutamine:tRNA(Gln) ligase (AMP-forming) (MNXR35885_i), EC 6.1.1.18
   H(+) + diphosphate(3-) + AMP + Gln-tRNA(Gln) <-> ATP + L-glutamine zwitterion + tRNA(Gln)  (intracellular)

11. L-Glutamate:tRNA(Gln) ligase (AMP-forming) (MNXR59509_i), EC 6.1.1.24
   H(+) + ATP + tRNA(Gln) + L-glutamate <-> diphosphate(3-) + AMP + L-glutamyl-tRNA(Glu)  (intracellular)
   Genes: SmuNN2025_1620 or MetaCyc_GH9C_1680_MONOMER

12. L-glutamate:tRNA(Glu) ligase (AMP-forming) (MNXR48752_i), EC 6.1.1.17, 6.1.1.24
   ATP + L-glutamate + tRNA(Glu) <-> diphosphate(3-) + AMP + L-glutamyl-tRNA(Glu)  (intracellular)
   Genes: SmuNN2025_1620 or MetaCyc_GH9C_1680_MONOMER

13. L-Histidine:tRNA(His) ligase (AMP-forming) (MNXR48609_i), EC 6.1.1.21
   H(+) + diphosphate(3-) + AMP + L-histidyl-tRNA(His) <-> L-histidine zwitterion + ATP + tRNA(His)  (intracellular)
   Genes: SmuNN2025_1840 or MetaCyc_GH9C_837_MONOMER or MetaCyc_GH9C_1918_MONOMER

14. L-Phenylalanine:tRNA(Ala) ligase (AMP-forming) (MNXR48614_i), EC 6.1.1.20
   H(+) + diphosphate(3-) + AMP + L-phenylalanyl-tRNA(Phe) <-> ATP + tRNA(Phe) + L-phenylalanine  (intracellular)
   Genes: SmuNN2025_0592 or SmuNN2025_0594 or MetaCyc_GH9C_215_MONOMER or MetaCyc_GH9C_645_MONOMER or MetaCyc_GH9C_647_MONOMER or MetaCyc_GH9C_652_MONOMER

15. L-Arginine:tRNA(Arg) ligase (AMP-forming) (MNXR48603_i), EC 6.1.1.19
   2 H(+) + diphosphate(3-) + AMP + Arg-tRNA(Arg) <-> ATP + L-argininium(1+) + tRNA(Arg)  (intracellular)
   Genes: SmuNN2025_1836 or MetaCyc_GH9C_1914_MONOMER

16. glycine:tRNA(Gly) ligase (AMP-forming) (MNXR48608_i), EC 6.1.1.14
   H(+) + diphosphate(3-) + AMP + glycyl-tRNA(Gly) <-> glycine + ATP + tRNA(Gly)  (intracellular)
   Genes: SmuNN2025_1520 or SmuNN2025_1521 or MetaCyc_GH9C_1577_MONOMER or MetaCyc_GH9C_1578_MONOMER

17. L-Serine:tRNA(Ser) ligase (AMP-forming) (MNXR48615_i), EC 6.1.1.11
   H(+) + diphosphate(3-) + AMP + L-seryl-tRNA(Ser) <-> ATP + L-serine + tRNA(Ser)  (intracellular)
   Genes: SmuNN2025_0258 or MetaCyc_GH9C_286_MONOMER

18. L-serine:tRNASec ligase (AMP-forming) (MNXR60695_i), EC 6.1.1.11
   H(+) + ATP + L-serine + tRNA(Sec) <-> diphosphate(3-) + AMP + L-seryl-tRNA(Sec)  (intracellular)
   Genes: SmuNN2025_0258 or MetaCyc_GH9C_286_MONOMER

19. L-Valine:tRNAVal ligase (AMP-forming) (MNXR50045_i), EC 6.1.1.9
   H(+) + diphosphate(3-) + AMP + L-valyl-tRNA(Val) <-> L-valine zwitterion + ATP + tRNA(Val)  (intracellular)
   Genes: SmuNN2025_0369 or MetaCyc_GH9C_409_MONOMER or MetaCyc_GH9C_1290_MONOMER

20. L-Alanine:tRNA(Ala) ligase (AMP-forming) (MNXR39686_i), EC 6.1.1.7
   H(+) + diphosphate(3-) + AMP + Ala-tRNA(Ala) <-> ATP + L-alanine zwitterion + tRNA(Ala)  (intracellular)
   Genes: SmuNN2025_1338 or MetaCyc_GH9C_1395_MONOMER

21. L-Lysine:tRNALys ligase (AMP-forming) (MNXR55679_i), EC 6.1.1.6
   H(+) + ATP + L-lysinium(1+) + MNXM95609 <-> diphosphate(3-) + AMP + L-lysyl-tRNA(Lys)  (intracellular)
   Genes: SmuNN2025_1235 or MetaCyc_GH9C_1292_MONOMER

22. L-Leucine:tRNA(Leu) ligase (AMP-forming) (MNXR48611_i), EC 6.1.1.4
   H(+) + diphosphate(3-) + AMP + Leu-tRNA(Leu) <-> L-leucine zwitterion + ATP + tRNA(Leu)  (intracellular)
   Genes: SmuNN2025_0209 or MetaCyc_GH9C_237_MONOMER

23. L-Threonine:tRNA(Thr) ligase (AMP-forming) (MNXR48616_i), EC 6.1.1.3
   H(+) + diphosphate(3-) + AMP + L-threonyl-tRNA(Thr) <-> L-threonine zwitterion + ATP + tRNA(Thr)  (intracellular)
   Genes: SmuNN2025_0526 or MetaCyc_GH9C_579_MONOMER

24. L-Tryptophan -tRNA(Trp) ligase (AMP-forming) (MNXR48617_i), EC 6.1.1.2
   H(+) + diphosphate(3-) + AMP + L-tryptophyl-tRNA(Trp) <-> ATP + tRNA(Trp) + L-tryptophan zwitterion  (intracellular)
   Genes: SmuNN2025_1889 or MetaCyc_GH9C_1967_MONOMER

25. L-Tyrosine:tRNA(Tyr) ligase (AMP-forming) (MNXR39679_i), EC 6.1.1.1
   H(+) + diphosphate(3-) + AMP + L-tyrosyl-tRNA(Tyr) <-> ATP + L-tyrosine zwitterion + tRNA(Tyr)  (intracellular)
   Genes: SmuNN2025_0166 or MetaCyc_GH9C_194_MONOMER

26. L-proline:tRNA(Pro) ligase (AMP-forming) (MNXR39691_i), EC 6.1.1.15
   H(+) + diphosphate(3-) + AMP + L-prolyl-tRNA(Pro) <-> L-proline + ATP + tRNA(Pro)  (intracellular)
   Genes: SmuNN2025_0354 or MetaCyc_GH9C_383_MONOMER